A KEGG organism pathway
Organism: Ferruginibacter lapsinanis (Prokaryotes > Bacteria > Bacteroidota > Ferruginibacter)
The steps and any description are KEGG's general ones. This genome's genes are matched to them by orthology.
Only part of this genome's gene assignments is listed here.

## Reaction sequence 1
(1) Nitrate => Nitrite. Nitrite + H2O + 2 Oxidized ferredoxin <=> Nitrate + 2 Reduced ferredoxin (R00791, EC 1.7.7.2). Catalysed by ferredoxin-nitrate reductase: LK994_01275.
(2) Nitrite => Ammonia. Ammonia + 3 NAD+ + 2 H2O <=> Nitrite + 3 NADH + 3 H+ (R00787, EC 1.7.1.15). Catalysed by nitrite reductase (NADH) large subunit: nirB (LK994_01330); nitrite reductase (NADH) small subunit: nirD (LK994_01325).

## Further reactions
* Nitrous oxide => Nitrogen. Nitrogen + 2 Ferricytochrome c + H2O <=> Nitrous oxide + 2 Ferrocytochrome c + 2 H+ (R02804, EC 1.7.2.4). Catalysed by nitrous-oxide reductase: nosZ (LK994_01440).

This pathway is Nitrogen cycle - Ferruginibacter lapsinanis.
KEGG pathway flp01310
Class: Pathway map

This map is essentially the same as map00910 Nitrogen metabolism, but an emphasis here is how chemical compounds are transformed as a biogeochemical cycle and how different microorganisms are involved in specific transformation processes represented by KEGG module M numbers. They include: nitrogen fixation of converting atmospheric nitrogen to ammonia by diazotrophs, such as Rhizobium and Klebsiella, nitrification or oxidation of ammonia to nitrite and nitrate by denitrifying bacteria, such as Nitrosospira, denitrification or reduction of nitrate ultimately to molecular nitrogen by denitrifying bacteria, such as Pseudomonas, dissimilatory nitrate reduction from nitrate to ammonia by many bacteria including Enterobacteria, and annamox or anaerobic ammonium oxidation for conversion of nitrite and ammonium ion directly to molecular nitrogen by certain Planctomycetota. In the nitrogen cycle, eukaryotes are involved only in the energy-consuming assimilatory nitrate reduction. More details of organism groups responsible for each transformation step can be viewed from Taxonomy mapping.
